SoFBA (taritkonuntakiet/dphil-fba-models): TCA cycle variation IV
Organism: an organism or community that the file does not name
4 reactions and 3 genes.

- NADP + THREO-DS-ISO-CITRATE ⇌ 2-KETOGLUTARATE + NADPH + CARBON-DIOXIDE in the mitochondrion. ISOCITDEH-RXN:Isocitrate dehydrogenase (NADP+) (EC 1.1.1.42), encoded by (SOLYC02G086610.2) or (SOLYC01G005560.2) or (SOLYC11G011930.1).
- NADP + THREO-DS-ISO-CITRATE ⇌ CARBON-DIOXIDE + 2-KETOGLUTARATE + NADPH in the cytosol. ISOCITDEH-RXN:Isocitrate dehydrogenase (NADP+) (EC 1.1.1.42), encoded by (SOLYC02G086610.2) or (SOLYC01G005560.2) or (SOLYC11G011930.1).
- THREO-DS-ISO-CITRATE + NADP ⇌ CARBON-DIOXIDE + NADPH + 2-KETOGLUTARATE in the mitochondrion. ISOCITDEH-RXN:Isocitrate dehydrogenase (NADP+) (EC 1.1.1.42), encoded by (SOLYC02G086610.2) or (SOLYC01G005560.2) or (SOLYC11G011930.1).
- NADP + THREO-DS-ISO-CITRATE ⇌ NADPH + 2-KETOGLUTARATE + CARBON-DIOXIDE in the cytosol. ISOCITDEH-RXN:Isocitrate dehydrogenase (NADP+) (EC 1.1.1.42), encoded by (SOLYC02G086610.2) or (SOLYC01G005560.2) or (SOLYC11G011930.1).

Genes: SOLYC02G086610.2, SOLYC01G005560.2, SOLYC11G011930.1